One subsystem of AGORA2 Salmonella enterica subsp enterica serovar Typhimurium str D23580, a genome-scale metabolic model of Salmonella enterica subsp enterica serovar Typhimurium str D23580, version 2.01: 12 reactions and 13 genes.

- (S)-3-hydroxybutanoyl-CoA(4-) <-> (R)-3-hydroxybutanoyl-CoA(4-) in the cytosol. (S)-3-Hydroxybutanoyl-coa[c] 3-epimerase (EC 5.1.2.3), encoded by (STMMW_RS12445 or STMMW_RS20495) or (STMMW_RS12445 or STMMW_RS20495). MetaNetX MNXR6494.
- (R)-3-hydroxybutyrate + NAD+ <-> Acetoacetate + H+ + NADH in the cytosol. (R)-3-Hydroxybutanoate:NAD+ oxidoreductase (EC 1.1.1.30), encoded by STMMW_RS14925. MetaNetX MNXR943.
- Acetoacetate <-> 3-Butynoate + H2O in the cytosol. Acetoacetate hydro-lyase, encoded by WP_001541906.1.
- Acetoacetyl-CoA + Acetate <-> Acetoacetate + Acetyl-CoA in the cytosol. Acetyl-CoA:acetoacetyl-CoA transferase, reversible (EC 2.8.3.8), encoded by STMMW_RS07035 and STMMW_RS07035. MetaNetX MNXR340.
- 4-Hydroxybutanoate + Acetyl-CoA <-> 4-Hydroxybutyryl-CoA + Acetate in the cytosol. acetyl-CoA: 4-hydroxybutanoate CoA transferase (EC 2.8.3.-), encoded by STMMW_RS15955. MetaNetX MNXR16028.
- Acetate + Butanoyl-CoA <-> Acetyl-CoA + Butyrate in the cytosol. Acetyl-CoA:butyrate-CoA transferase, reversible (EC 2.8.3.8), encoded by STMMW_RS07035 and STMMW_RS07035. MetaNetX MNXR980.
- Glutaconoyl-CoA <-> crotonoyl-CoA(4-) + CO2 in the cytosol. Glutaconyl-1-CoA carboxy-lyase, encoded by WP_001180855.1.
- crotonoyl-CoA(4-) + H+ + NADH <-> Butanoyl-CoA + NAD+ in the cytosol. acyl-CoA dehydrogenase (butanoyl-CoA) (EC 1.3.8.1), encoded by STMMW_RS01590. MetaNetX MNXR410.
- FAD + glutaryl-CoA(5-) + H+ -> crotonoyl-CoA(4-) + CO2 + FADH2 in the cytosol. glutaryl-CoA dehydrogenase (EC 1.3.8.6), no gene assigned. MetaNetX MNXR83034.
- Hydroxymethylglutaryl-CoA -> Acetoacetate + Acetyl-CoA in the cytosol. Hydroxymethylglutaryl-CoA lyase (EC 4.1.3.4), encoded by STMMW_RS15965. MetaNetX MNXR2984.
- H2O + NAD+ + Succinic semialdehyde <-> 2 H+ + NADH + Succinate in the cytosol. succinate-semialdehyde dehydrogenase (NAD), reversible (EC 1.2.1.16, 1.2.1.24), encoded by (STMMW_RS07870 or STMMW_RS23215) or WP_000450729.1. MetaNetX MNXR4909.
- H2O + NADP+ + Succinic semialdehyde <-> 2 H+ + NADPH + Succinate in the cytosol. succinate-semialdehyde dehydrogenase (NADP), reversible (EC 1.2.1.16), encoded by STMMW_RS14275. MetaNetX MNXR4910.

Genes: STMMW_RS12445, STMMW_RS20495, WP_001541906.1, STMMW_RS07035, STMMW_RS15955, STMMW_RS01590, STMMW_RS14925, WP_001180855.1, STMMW_RS15965, STMMW_RS07870, STMMW_RS23215, WP_000450729.1, STMMW_RS14275

Subsystem: Butanoate metabolism